Inorganic Ion Transport and Metabolism in an organism or community that the file does not name
Subsystem of bg11-EX_photon_e478.046-treatment_5h_37.5Context_Model (extrevaro/e-merlin), a genome-scale metabolic model of an organism or community that the file does not name. It holds 14 reactions and 48 genes.
The model file names no subsystems; reactions are grouped by the subsystem or pathway that their identifiers have in BiGG, VMH, KEGG or MetaCyc, so a group may be only a fragment of its pathway.

1. O2 transport via diffusion (periplasm)
   O2 [periplasm] <-> O2 [cytosol]

2. Potassium transport in via proton symport (periplasm)
   H+ [periplasm] + Potassium [periplasm] -> H+ [cytosol] + Potassium [cytosol]
   Genes: SGL_RS09315 and SGL_RS13035 and SGL_RS16795

3. Sulfate transport via ABC system (periplasm), EC 3.6.3.25
   H2O [cytosol] + ATP C10H12N5O13P3 [cytosol] + Sulfate [periplasm] -> ADP C10H12N5O10P2 [cytosol] + H+ [cytosol] + Phosphate [cytosol] + Sulfate [cytosol]
   Genes: SGL_RS17140 and SGL_RS17150 and SGL_RS17155 and SGL_RS17160

4. Calcium (Ca+2) transport out via proton antiport (periplasm)
   H+ [periplasm] + Calcium [cytosol] -> H+ [cytosol] + Calcium [periplasm]
   Genes: SGL_RS10015

5. Molybdate transport via ABC system (periplasm), EC 3.6.3.29
   H2O [cytosol] + ATP C10H12N5O13P3 [cytosol] + Molybdate [periplasm] -> ADP C10H12N5O10P2 [cytosol] + H+ [cytosol] + Phosphate [cytosol] + Molybdate [cytosol]
   Genes: SGL_RS16430 and SGL_RS16435

6. Iron (II) transport via ABC system (periplasm)
   H2O [cytosol] + ATP C10H12N5O13P3 [cytosol] + Fe2+ [periplasm] -> ADP C10H12N5O10P2 [cytosol] + H+ [cytosol] + Phosphate [cytosol] + Fe2+ [cytosol]
   Genes: SGL_RS05125

7. Iron (III) transport via ABC system (periplasm to cytoplasm), EC 3.6.3.30
   H2O [cytosol] + ATP C10H12N5O13P3 [cytosol] + Iron (Fe3+) [periplasm] -> ADP C10H12N5O10P2 [cytosol] + H+ [cytosol] + Phosphate [cytosol] + Iron (Fe3+) [cytosol]
   Genes: (SGL_RS03245 and SGL_RS10355 and SGL_RS12585 and SGL_RS15495) or (SGL_RS09035 and SGL_RS09040 and SGL_RS09045 and SGL_RS10355)

8. Sodium transport out via proton antiport (cytoplasm to periplasm)
   H+ [periplasm] + Sodium [cytosol] <-> H+ [cytosol] + Sodium [periplasm]
   Genes: SGL_RS04015 or SGL_RS08850 or SGL_RS11825 or SGL_RS14155 or SGL_RS14400 or SGL_RS14920

9. Magnesium (Mg+2) ABC transporter (ubtake, periplasm), EC 3.6.3.2
   H2O [cytosol] + ATP C10H12N5O13P3 [cytosol] + Magnesium [periplasm] -> ADP C10H12N5O10P2 [cytosol] + H+ [cytosol] + Phosphate [cytosol] + Magnesium [cytosol]
   Genes: SGL_RS06105 and SGL_RS13435

10. Phosphate transport via ABC system (uptake, periplasm), EC 3.6.3.27
   H2O [cytosol] + ATP C10H12N5O13P3 [cytosol] + Phosphate [periplasm] -> ADP C10H12N5O10P2 [cytosol] + H+ [cytosol] + 2 Phosphate [cytosol]
   Genes: (SGL_RS08390 and SGL_RS08395 and SGL_RS08400 and SGL_RS08405) or (SGL_RS14180 and SGL_RS14185 and SGL_RS14190 and SGL_RS14195 and SGL_RS14200 and SGL_RS14205 and SGL_RS15060)

11. Zinc (Zn+2) ABC transporter, efflux (periplasm), EC 3.6.3.5
   H2O [cytosol] + ATP C10H12N5O13P3 [cytosol] + Zinc [cytosol] -> ADP C10H12N5O10P2 [cytosol] + H+ [cytosol] + Phosphate [cytosol] + Zinc [periplasm]
   Genes: SGL_RS16085 or SGL_RS16100

12. Zinc (Zn+2) transport via ABC system (periplasm), EC 3.6.3.5
   H2O [cytosol] + ATP C10H12N5O13P3 [cytosol] + Zinc [periplasm] -> ADP C10H12N5O10P2 [cytosol] + H+ [cytosol] + Phosphate [cytosol] + Zinc [cytosol]
   Genes: SGL_RS04620 and SGL_RS04625 and SGL_RS04630

13. Cobalt (Co+2) ABC transporter (periplasm)
   H2O [cytosol] + ATP C10H12N5O13P3 [cytosol] + Co2+ [cytosol] -> ADP C10H12N5O10P2 [cytosol] + H+ [cytosol] + Phosphate [cytosol] + Co2+ [periplasm]
   Genes: SGL_RS16085 or (SGL_RS08060 and SGL_RS10365 and SGL_RS13290 and SGL_RS14425 and SGL_RS14430 and SGL_RS14435)

14. Cobalt II transport via ABC system periplasm I
   H2O [cytosol] + ATP C10H12N5O13P3 [cytosol] + Co2+ [periplasm] -> ADP C10H12N5O10P2 [cytosol] + H+ [cytosol] + Phosphate [cytosol] + Co2+ [cytosol]
   Genes: SGL_RS08060 and SGL_RS10365 and SGL_RS13290 and SGL_RS14425 and SGL_RS14430 and SGL_RS14435